De Novo Triacylglycerol Biosynthesis TG(22:5(7Z,10Z,13Z,16Z,19Z)/22:6(4Z,7Z,10Z,13Z,16Z,19Z)/24:0) (SMP0077136, PW078152)

Organism: Bos taurus
Category: Metabolic

Summary:
A triglyceride (TG, triacylglycerol, TAG, or triacylglyceride) is an ester derived from glycerol and three fatty acids. Triglycerides are the main constituents of body fat in humans and other animals, as well as vegetable fat. They are also present in the blood to enable the bidirectional transference of adipose fat and blood glucose from the liver, and are a major component of human skin oils (Wikipedia). De novo biosynthesis of triglycerides is also known as the phosphatidic acid pathway, and it is mainly associated with the liver and adipose tissue. All membrane-localized enzymes are coloured dark green in the image. First, dihydroxyacetone phosphate (or glycerone phosphate) from glycolysis is used by the cytosolic enzyme glycerol-3-phosphate dehydrogenase [NAD(+)] to synthesize sn-glycerol 3-phosphate. Second, the mitochondrial outer membrane enzyme glycerol-3-phosphate acyltransferase esterifies an acyl-group to the sn-1 position of sn-glycerol 3-phosphate to form 1-acyl-sn-glycerol 3-phosphate (lysophosphatidic acid or LPA). The next three steps are localized to the endoplasmic reticulum membrane. The enzyme 1-acyl-sn-glycerol-3-phosphate acyltransferase converts LPA into phosphatidic acid (1,2-diacyl-sn-glycerol 3-phosphate) by esterifying an acyl-group to the sn-2 position of the glycerol backbone. Next, magnesium-dependent phosphatidate phosphatase catalyzes the conversion of phosphatidic acid into diacylglycerol. Last, the enzyme diacylglycerol O-acyltransferase synthesizes triacylglycerol from diacylglycerol and a fatty acyl-CoA.

Proteins:
Glycerol-3-phosphate dehydrogenase [NAD(+)], cytoplasmic (GPD1, Q5EA88); Dihydroxyacetone phosphate acyltransferase (GNPAT, A4IF87); Lipin 1 (LPIN1, E1BPE8); Diacylglycerol O-acyltransferase 1 (DGAT1, Q8MK44); 1-acyl-sn-glycerol-3-phosphate acyltransferase alpha (AGPAT1, Q95JH2)

Metabolites:
Clupanodonoyl-CoA; Coenzyme A; DG(22:5(7Z,10Z,13Z,16Z,19Z)/22:6(4Z,7Z,10Z,13Z,16Z,19Z)/0:0); Dihydroxyacetone phosphate; Docosahexaenoyl-CoA; Glycerol 3-phosphate; Hydrogen Ion; LPA(22:5(7Z,10Z,13Z,16Z,19Z)/0:0); NAD; NADH; PA(22:5(7Z,10Z,13Z,16Z,19Z)/22:6(4Z,7Z,10Z,13Z,16Z,19Z)); Phosphate; TG(22:5(7Z,10Z,13Z,16Z,19Z)/22:6(4Z,7Z,10Z,13Z,16Z,19Z)/24:0); Tetracosanoyl-CoA; Water

Reactions and transport:
1. NADH + Dihydroxyacetone phosphate + Hydrogen Ion => NAD + Glycerol 3-phosphate; catalyst: Glycerol-3-phosphate dehydrogenase [NAD(+)], cytoplasmic (GPD1)
2. Clupanodonoyl-CoA + Glycerol 3-phosphate => Coenzyme A + LPA(22:5(7Z,10Z,13Z,16Z,19Z)/0:0); catalyst: Dihydroxyacetone phosphate acyltransferase (GNPAT)
3. Transport: LPA(22:5(7Z,10Z,13Z,16Z,19Z)/0:0) [Mitochondrial Outer Membrane] => LPA(22:5(7Z,10Z,13Z,16Z,19Z)/0:0) [Endoplasmic Reticulum Membrane]
4. Docosahexaenoyl-CoA + LPA(22:5(7Z,10Z,13Z,16Z,19Z)/0:0) => Coenzyme A + PA(22:5(7Z,10Z,13Z,16Z,19Z)/22:6(4Z,7Z,10Z,13Z,16Z,19Z)); catalyst: 1-acyl-sn-glycerol-3-phosphate acyltransferase alpha (AGPAT1)
5. Water + PA(22:5(7Z,10Z,13Z,16Z,19Z)/22:6(4Z,7Z,10Z,13Z,16Z,19Z)) => DG(22:5(7Z,10Z,13Z,16Z,19Z)/22:6(4Z,7Z,10Z,13Z,16Z,19Z)/0:0) + Phosphate; catalyst: Lipin 1 (LPIN1)
6. Tetracosanoyl-CoA + DG(22:5(7Z,10Z,13Z,16Z,19Z)/22:6(4Z,7Z,10Z,13Z,16Z,19Z)/0:0) => Coenzyme A + TG(22:5(7Z,10Z,13Z,16Z,19Z)/22:6(4Z,7Z,10Z,13Z,16Z,19Z)/24:0); catalyst: Diacylglycerol O-acyltransferase 1 (DGAT1)

Linked pathways:
Glycolysis via Dihydroxyacetone phosphate